One subsystem of Model Exported from COBRA Toolbox (hongzhonglu/yeast_GEM_multi_omics_analysis), a genome-scale metabolic model of Saccharomyces cerevisiae S288C: 31 reactions and 20 genes.

1. carbamoyl-phosphate synthase (glutamine-hydrolysing)
   2 ATP + bicarbonate + H2O + L-glutamine -> 2 ADP + carbamoyl phosphate + 2 H+ + L-glutamate + phosphate  (cytoplasm)
   Genes: URA2 and CPA2 and CPA1

2. aspartate carbamoyltransferase
   carbamoyl phosphate + L-aspartate -> H+ + N-carbamoyl-L-aspartate + phosphate  (cytoplasm)
   Genes: URA2

3. dihydroorotase
   (S)-dihydroorotate + H2O <-> H+ + N-carbamoyl-L-aspartate  (cytoplasm)
   Genes: URA4

4. dCMP deaminase
   dCMP + H+ + H2O <-> ammonium + dUMP  (cytoplasm)
   Genes: DCD1

5. thymidylate synthase
   5,10-methylenetetrahydrofolate + dUMP -> dihydrofolic acid + dTMP  (cytoplasm)
   Genes: CDC21

6. 5'-nucleotidase (dUMP)
   dUMP + H2O -> 2'-deoxyuridine + phosphate  (cytoplasm)

7. deoxyuridine kinase (ATP:deoxyuridine)
   2'-deoxyuridine + ATP -> ADP + dUMP + H+  (cytoplasm)

8. deoxycytidine deaminase
   deoxycytidine + H+ + H2O -> 2'-deoxyuridine + ammonium  (cytoplasm)
   Genes: CDD1

9. dihydoorotic acid dehydrogenase
   (S)-dihydroorotate + fumarate -> orotate + succinate  (cytoplasm)
   Genes: URA1

10. orotate phosphoribosyltransferase
   diphosphate + orotidine 5'-(dihydrogen phosphate) <-> orotate + PRPP  (cytoplasm)
   Genes: URA5 or URA10

11. nucleoside-diphosphate kinase (ATP:UDP)
   ATP + UDP -> ADP + UTP  (cytoplasm)
   Genes: YNK1

12. CTP synthase (glutamine)
   ATP + H2O + L-glutamine + UTP -> ADP + CTP + 2 H+ + L-glutamate + phosphate  (cytoplasm)
   Genes: URA7 or URA8

13. ribonucleoside-triphosphate reductase (CTP)
   CTP + H+ + TRX1 -> dCTP + H2O + TRX1 disulphide  (cytoplasm)
   Genes: TRX2
   Note: alternative MetaNetX ID MNXR137378 (PR #220) | model.S(601,742) curated (PR #222)

14. CTP synthase (NH3)
   ammonium + ATP + UTP -> ADP + CTP + 2 H+ + phosphate  (cytoplasm)
   Genes: URA7 or URA8

15. ribonucleoside-triphosphate reductase (UTP)
   H+ + UTP + TRX1 -> dUTP + H2O + TRX1 disulphide  (cytoplasm)
   Genes: TRX2
   Note: alternative MetaNetX ID MNXR137379 (PR #220) | model.S(601,744) curated (PR #222)

16. orotidine-5'-phosphate decarboxylase
   H+ + orotidine 5'-(dihydrogen phosphate) -> CO2 + UMP  (cytoplasm)
   Genes: URA3

17. UMP kinase
   ATP + UMP -> ADP + UDP  (cytoplasm)
   Genes: URA6

18. ribonucleotide reductase
   CDP + H+ + TRX1 -> dCDP + H2O + TRX1 disulphide  (cytoplasm)
   Genes: RNR1 or RNR4 or RNR3 or RNR2
   Note: alternative MetaNetX ID MNXR137339 (PR #220) | model.S(607,748) curated (PR #222)

19. CMP nucleosidase
   CMP + H2O -> cytosine + ribose-5-phosphate  (cytoplasm)

20. cytidylate kinase (CMP)
   ATP + CMP -> ADP + CDP  (cytoplasm)
   Genes: URA6

21. nucleoside diphosphate kinase
   ATP + CDP -> ADP + CTP  (cytoplasm)
   Genes: YNK1

22. ribonucleotide reductase
   CDP + H+ + TRX1 -> dCDP + H2O + TRX1 disulphide  (cytoplasm)
   Genes: RNR1 or RNR4 or RNR3 or RNR2
   Note: alternative MetaNetX ID MNXR137339 (PR #220) | model.S(601,747) curated (PR #222)

23. cytidylate kinase (dCMP)
   ATP + dCMP <-> ADP + dCDP  (cytoplasm)
   Genes: URA6

24. alkaline phosphatase
   H2O + uridine 2'-phosphate -> phosphate + uridine  (cytoplasm)

25. pyrimidine-nucleoside phosphorylase (uracil)
   phosphate + uridine <-> alpha-D-ribose 1-phosphate(2-) + uracil  (cytoplasm)

26. Uridine 3'-monophosphate phosphohydrolase
   H2O + 3'-UMP -> phosphate + uridine  (cytoplasm)

27. alkaline phosphatase
   H2O + cytidine 2'-phosphate -> cytidine + phosphate  (cytoplasm)

28. cytidine deaminase
   cytidine + H+ + H2O -> ammonium + uridine  (cytoplasm)
   Genes: CDD1

29. deoxynucleotide 3'-phosphatase
   H2O + thymidine 3'-monophosphate -> phosphate + thymidine  (cytoplasm)

30. thymidine kinase (ATP:thymidine)
   ATP + thymidine -> ADP + dTMP + H+  (cytoplasm)

31. nucleotide-specific phosphatase (thymidine 5'-monophosphate)
   H2O + thymidine 5'-monophosphate -> phosphate + thymidine  (cytoplasm)
   Note: added after the Biolog update (PR #149); thymidine 5'-monophosphate_P Source

Subsystem: Pyrimidine metabolism